SRR9219862.asm1 (Gibbons-Lab/2021_microbiome_course_data): Alternate Carbon and Nitrogen source, D Amino acids Metabolism
Organism: an organism or community that the file does not name
9 reactions and 2 genes.
The model file names no subsystems; reactions are grouped by the subsystem or pathway that their identifiers have in BiGG, VMH, KEGG or MetaCyc, so a group may be only a fragment of its pathway.

- FAD + H2O + D Valine + 2 H+ => 3-Methyl-2-oxobutanoate + FADH2 + Ammonium in the cytosol. D Amino acid dehydrogenase  val D, encoded by k141_166_26.
- D-Arginine + FAD + H2O => 2-Oxoarginine + FADH2 + Ammonium in the cytosol. D Amino acid dehydrogenase  arg D, encoded by k141_166_26.
- FAD + H2O + D-Ornithine => 5-Amino-2-oxopentanoate + FADH2 + Ammonium in the cytosol. D Amino acid dehydrogenase  orn D, encoded by k141_166_26.
- FAD + D-Proline => 1-Pyrroline-2-carboxylate + FADH2 in the cytosol. D Amino acid dehydrogenase  pro D, encoded by k141_166_26.
- 1-Pyrroline-2-carboxylate + 2 H+ + NADPH => NADP+ + L-Proline in the cytosol. Delta1 piperideine 2 carboxylate reductase, no gene assigned.
- FAD + H2O + D-Serine => FADH2 + Hydroxypyruvate + Ammonium in the cytosol. D Amino acid dehydrogenase  ser D, encoded by k141_166_26.
- L-Cysteine <=> D-Cysteine in the cytosol. Cysteine racemase, encoded by k141_330_53.
- L-Methionine <=> D-Methionine in the cytosol. Methionine racemase, encoded by k141_330_53.
- FAD + H2O + D-Methionine => 2-keto-4-methylthiobutyrate + FADH2 + Ammonium in the cytosol. D Amino acid dehydrogenase  D met, encoded by k141_166_26.